bin_019 (David-Lee86/min-com-choc): pyruvate fermentation to (R)-acetoin I
Organism: an organism or community that the file does not name
3 reactions and 8 genes.

1. (S)-2-acetolactate pyruvate-lyase (carboxylating)
   H+ + 2 pyruvate -> (S)-2-acetolactate + CO2  (cytosol)
   Genes: (bin_019_contig25_10337_10600_+) or (bin_019_contig4_13407_13898_-) or (bin_019_contig20_104342_106006_+) or (bin_019_contig25_8694_10340_+) or (bin_019_contig16_163070_164704_+) or (bin_019_contig20_110003_111679_+) or (bin_019_contig4_13898_14092_-)

2. RXN-6081
   (S)-2-acetolactate + an oxidized electron carrier + H+ -> diacetyl + CO2 + a reduced two electron carrier  (cytosol)

3. (R)-Acetoin:NAD+ oxidoreductase
   diacetyl + NADH + H+ -> (R)-acetoin + NAD+  (cytosol)
   Genes: bin_019_contig15_172272_173234_+